# Biosynthesis of amino acids - Pseudomonas viridinivis
KEGG pathway pvii01230
Organism: Pseudomonas viridinivis (Prokaryotes > Bacteria > other Gammaproteobacteria > Pseudomonas)
Projected from a reference pathway through KEGG orthologs, so not all of it need apply to this organism.
Only part of this genome's gene assignments is listed here.
Class: Pathway map

This map presents a modular architecture of the biosynthesis pathways of twenty amino acids, which may be viewed as consisting of the core part and its extensions. The core part is the KEGG module for conversion of three-carbon compounds from glyceraldehyde-3P to pyruvate, together with the pathways around serine and glycine. This KEGG module is the most conserved one in the KEGG MODULE database and is found in almost all the completely sequenced genomes. The extensions are the pathways containing the reaction modules RM001, RM033, RM032, and RM002 for biosynthesis of branched-chain amino acids (left) and basic amino acids (bottom), and the pathways for biosynthesis of histidine and aromatic amino acids (top right). It is interesting to note that the so-called essential amino acids that cannot be synthesized in human and other organisms generally appear in these extensions. Furthermore, the bottom extension of basic amino acids appears to be most divergent containing multiple pathways for lysine biosynthesis and multiple gene sets for arginine biosynthesis.

## Lysine biosynthesis, succinyl-DAP pathway, aspartate => lysine (module M00016, complete in this genome)
1) L-Aspartate => 4-Phospho-L-aspartate. Reaction R00480.
2) 4-Phospho-L-aspartate => L-Aspartate 4-semialdehyde. L-Aspartate 4-semialdehyde + Orthophosphate + NADP+ <=> 4-Phospho-L-aspartate + NADPH + H+ (R02291, EC 1.2.1.11). Catalysed by aspartate-semialdehyde dehydrogenase: asd (AABC73_19005).
3) L-Aspartate 4-semialdehyde => (2S,4S)-4-Hydroxy-2,3,4,5-tetrahydrodipicolinate. Reaction R10147.
4) (2S,4S)-4-Hydroxy-2,3,4,5-tetrahydrodipicolinate => 2,3,4,5-Tetrahydrodipicolinate. 2,3,4,5-Tetrahydrodipicolinate + NAD+ + H2O <=> (2S,4S)-4-Hydroxy-2,3,4,5-tetrahydrodipicolinate + NADH + H+ (R04198, EC 1.17.1.8). Catalysed by 4-hydroxy-tetrahydrodipicolinate reductase: dapB (AABC73_04485). Alternatively: 2,3,4,5-Tetrahydrodipicolinate + NADP+ + H2O <=> (2S,4S)-4-Hydroxy-2,3,4,5-tetrahydrodipicolinate + NADPH + H+ (R04199, EC 1.17.1.8). Catalysed by 4-hydroxy-tetrahydrodipicolinate reductase: dapB.
5) 2,3,4,5-Tetrahydrodipicolinate => N-Succinyl-2-L-amino-6-oxoheptanedioate. Succinyl-CoA + 2,3,4,5-Tetrahydrodipicolinate + H2O <=> CoA + N-Succinyl-2-L-amino-6-oxoheptanedioate (R04365, EC 2.3.1.117). Catalysed by 2,3,4,5-tetrahydropyridine-2,6-dicarboxylate N-succinyltransferase: dapD (AABC73_06775).
6) N-Succinyl-2-L-amino-6-oxoheptanedioate => N-Succinyl-LL-2,6-diaminoheptanedioate. Reaction R04475.
7) N-Succinyl-LL-2,6-diaminoheptanedioate => LL-2,6-Diaminoheptanedioate. N-Succinyl-LL-2,6-diaminoheptanedioate + H2O <=> Succinate + LL-2,6-Diaminoheptanedioate (R02734, EC 3.5.1.18). Catalysed by succinyl-diaminopimelate desuccinylase: dapE (AABC73_06750).
8) LL-2,6-Diaminoheptanedioate <=> meso-2,6-Diaminoheptanedioate (R02735, EC 5.1.1.7). Catalysed by diaminopimelate epimerase: dapF (AABC73_27695).
9) meso-2,6-Diaminoheptanedioate => L-Lysine. Reaction R00451.

## Citrate cycle, first carbon oxidation, oxaloacetate => 2-oxoglutarate (module M00010, complete in this genome)
1) Oxaloacetate + Acetyl-CoA => Citrate. Citrate + CoA <=> Acetyl-CoA + H2O + Oxaloacetate (R00351, EC 2.3.3.5). Catalysed by 2-methylcitrate synthase: prpC (AABC73_18465).
2) Citrate => Isocitrate. Citrate <=> cis-Aconitate + H2O (R01325, EC 4.2.1.3). Catalysed by aconitate hydratase 2 / 2-methylisocitrate dehydratase: acnB (AABC73_20180). Then: Isocitrate <=> cis-Aconitate + H2O (R01900, EC 4.2.1.3). Catalysed by aconitate hydratase 2 / 2-methylisocitrate dehydratase: acnB. Alternatively: Citrate <=> Isocitrate (R01324, EC 4.2.1.3). Catalysed by aconitate hydratase 2 / 2-methylisocitrate dehydratase: acnB.
3) Isocitrate => 2-Oxoglutarate. Reaction R01899 then R00268 or R00267 or R00709.

## Ornithine biosynthesis, glutamate => ornithine (module M00028, partly present)
1) L-Glutamate => N-Acetyl-L-glutamate. Acetyl-CoA + L-Glutamate <=> CoA + N-Acetyl-L-glutamate (R00259, EC 2.3.1.1). Catalysed by amino-acid N-acetyltransferase: argA (AABC73_28440).
2) N-Acetyl-L-glutamate => N-Acetyl-L-glutamate 5-phosphate. ATP + N-Acetyl-L-glutamate <=> ADP + N-Acetyl-L-glutamate 5-phosphate (R02649, EC 2.7.2.8). Catalysed by acetylglutamate kinase: argB (AABC73_00315).
3) N-Acetyl-L-glutamate 5-phosphate => N-Acetyl-L-glutamate 5-semialdehyde. N-Acetyl-L-glutamate 5-semialdehyde + Orthophosphate + NADP+ <=> N-Acetyl-L-glutamate 5-phosphate + NADPH + H+ (R03443, EC 1.2.1.38). Catalysed by N-acetyl-gamma-glutamyl-phosphate reductase: argC (AABC73_03855).
4) N-Acetyl-L-glutamate 5-semialdehyde => N-Acetylornithine. Reaction R02283.
5) N-Acetylornithine => L-Ornithine. Reaction R00669 or R02282.

## Serine biosynthesis, glycerate-3P => serine (module M00020, partly present)
1) 3-Phospho-D-glycerate <=> 3-Phosphonooxypyruvate. Reaction R01513.
2) 3-Phosphonooxypyruvate <=> O-Phospho-L-serine. O-Phospho-L-serine + 2-Oxoglutarate <=> 3-Phosphonooxypyruvate + L-Glutamate (R04173, EC 2.6.1.52). Catalysed by phosphoserine aminotransferase: serC (AABC73_21490).
3) O-Phospho-L-serine => L-Serine. O-Phospho-L-serine + H2O <=> L-Serine + Orthophosphate (R00582, EC 3.1.3.3). Catalysed by phosphoserine phosphatase: serB (AABC73_03055); phosphoserine / homoserine phosphotransferase: thrH (AABC73_18565).

## Arginine biosynthesis, ornithine => arginine (module M00844, partly present)
1) Carbamoyl phosphate + L-Ornithine => L-Citrulline. Carbamoyl phosphate + L-Ornithine <=> Orthophosphate + L-Citrulline (R01398, EC 2.1.3.3). Catalysed by ornithine carbamoyltransferase: argF (AABC73_22740).
2) L-Citrulline + L-Aspartate => N-(L-Arginino)succinate. Reaction R01954.
3) N-(L-Arginino)succinate => L-Arginine + Fumarate. N-(L-Arginino)succinate <=> Fumarate + L-Arginine (R01086, EC 4.3.2.1). Catalysed by argininosuccinate lyase: argH (AABC73_00420).

## Further reactions
  Pyruvate => (S)-2-Acetolactate. (S)-2-Acetolactate + CO2 <=> 2 Pyruvate (R00226, EC 2.2.1.6). Catalysed by acetolactate synthase I/III small subunit: ilvN (AABC73_04765).
  2-Oxobutanoate => (S)-2-Aceto-2-hydroxybutanoate. Pyruvate + 2-Oxobutanoate <=> (S)-2-Aceto-2-hydroxybutanoate + CO2 (R08648, EC 2.2.1.6). Catalysed by acetolactate synthase I/III small subunit: ilvN.
  L-Homoserine => O-Phospho-L-homoserine. ATP + L-Homoserine <=> ADP + O-Phospho-L-homoserine (R01771, EC 2.7.1.39). Catalysed by phosphoserine / homoserine phosphotransferase: thrH; homoserine kinase type II: AABC73_27960.
  2-Dehydro-3-deoxy-D-arabino-heptonate 7-phosphate => 3-Dehydroquinate. 2-Dehydro-3-deoxy-D-arabino-heptonate 7-phosphate <=> 3-Dehydroquinate + Orthophosphate (R03083, EC 4.2.3.4). Catalysed by 3-dehydroquinate synthase: aroB (AABC73_27155).
  3-Dehydroquinate => 3-Dehydroshikimate. 3-Dehydroquinate <=> 3-Dehydroshikimate + H2O (R03084, EC 4.2.1.10). Catalysed by 3-dehydroquinate dehydratase II: aroQ (AABC73_03585).
  Glycerone phosphate <=> D-Glyceraldehyde 3-phosphate. D-Glyceraldehyde 3-phosphate <=> Glycerone phosphate (R01015, EC 5.3.1.1). Catalysed by triosephosphate isomerase (TIM): tpiA (AABC73_04535).
  Phosphoenolpyruvate => Pyruvate. ATP + Pyruvate <=> ADP + Phosphoenolpyruvate (R00200, EC 2.7.1.40). Catalysed by pyruvate kinase: pyk (AABC73_23450).
  L-Methionine => S-Adenosyl-L-methionine. Orthophosphate + Diphosphate + S-Adenosyl-L-methionine <=> ATP + L-Methionine + H2O (R00177, EC 2.5.1.6). Catalysed by S-adenosylmethionine synthetase: metK (AABC73_27045).
  Chorismate => Anthranilate. Chorismate + Ammonia <=> Anthranilate + Pyruvate + H2O (R00985, EC 4.1.3.27). Catalysed by anthranilate synthase component I: trpE (AABC73_03705).
  Chorismate => Anthranilate. Chorismate + L-Glutamine <=> Anthranilate + Pyruvate + L-Glutamate (R00986, EC 4.1.3.27). Catalysed by anthranilate synthase component I: trpE.
  D-Ribulose 5-phosphate <=> D-Ribose 5-phosphate. D-Ribose 5-phosphate <=> D-Ribulose 5-phosphate (R01056, EC 5.3.1.6). Catalysed by ribose 5-phosphate isomerase A: rpiA (AABC73_27510).
  L-Glutamate => L-Glutamyl 5-phosphate. ATP + L-Glutamate <=> ADP + L-Glutamyl 5-phosphate (R00239, EC 2.7.2.11). Catalysed by glutamate 5-kinase: proB (AABC73_24485).
  (R)-2-Methylmalate => 2-Methylmaleate. (R)-2-Methylmalate <=> 2-Methylmaleate + H2O (R03896, EC 4.2.1.35). Catalysed by 3-isopropylmalate/(R)-2-methylmalate dehydratase small subunit: leuD (AABC73_19020).
  2-Methylmaleate => D-erythro-3-Methylmalate. 2-Methylmaleate + H2O <=> D-erythro-3-Methylmalate (R03898, EC 4.2.1.35). Catalysed by 3-isopropylmalate/(R)-2-methylmalate dehydratase small subunit: leuD.
  D-erythro-3-Methylmalate => 2-Oxobutanoate. 2-Oxobutanoate + CO2 + NADH + H+ <=> D-erythro-3-Methylmalate + NAD+ (R00994, EC 1.1.1.85). Catalysed by 3-isopropylmalate dehydrogenase: leuB (AABC73_19010).
  Chorismate <=> Prephenate (R01715, EC 5.4.99.5). Catalysed by chorismate mutase / prephenate dehydratase: pheA (AABC73_21485).
  Prephenate => Phenylpyruvate. Prephenate <=> Phenylpyruvate + H2O + CO2 (R01373, EC 4.2.1.51). Catalysed by chorismate mutase / prephenate dehydratase: pheA.
  Phenylpyruvate => L-Phenylalanine. L-Phenylalanine + 2-Oxoglutarate <=> Phenylpyruvate + L-Glutamate (R00694, EC 2.6.1.9). Catalysed by histidinol-phosphate aminotransferase: hisC (AABC73_21480), hisC (AABC73_23945).
  3-(4-Hydroxyphenyl)pyruvate => L-Tyrosine. L-Tyrosine + 2-Oxoglutarate <=> 3-(4-Hydroxyphenyl)pyruvate + L-Glutamate (R00734, EC 2.6.1.9). Catalysed by histidinol-phosphate aminotransferase: hisC.
  L-Arogenate => L-Phenylalanine. L-Arogenate <=> L-Phenylalanine + H2O + CO2 (R00691, EC 4.2.1.51). Catalysed by chorismate mutase / prephenate dehydratase: pheA.
  L-Serine => O-Acetyl-L-serine. L-Serine + Acetyl-CoA <=> O-Acetyl-L-serine + CoA (R00586, EC 2.3.1.30). Catalysed by serine O-acetyltransferase: cysE (AABC73_06205), epsC (AABC73_28560).
  L-Serine + L-Homocysteine => L-Cystathionine. L-Serine + L-Homocysteine <=> L-Cystathionine + H2O (R01290, EC 4.2.1.22). Catalysed by cystathionine beta-synthase: AABC73_17215.
  3-(Imidazol-4-yl)-2-oxopropyl phosphate => L-Histidinol phosphate. L-Histidinol phosphate + 2-Oxoglutarate <=> 3-(Imidazol-4-yl)-2-oxopropyl phosphate + L-Glutamate (R03243, EC 2.6.1.9). Catalysed by histidinol-phosphate aminotransferase: hisC.
  alpha-Isopropylmalate => (2R,3S)-3-Isopropylmalate. (2R,3S)-3-Isopropylmalate <=> alpha-Isopropylmalate (R10170, EC 4.2.1.33). Catalysed by 3-isopropylmalate/(R)-2-methylmalate dehydratase small subunit: leuD.
  (2R,3S)-3-Isopropylmalate => 4-Methyl-2-oxopentanoate. (2R,3S)-3-Isopropylmalate + NAD+ <=> 4-Methyl-2-oxopentanoate + CO2 + NADH + H+ (R10052, EC 1.1.1.85). Catalysed by 3-isopropylmalate dehydrogenase: leuB.
  L-Aspartate => L-Asparagine. ATP + L-Aspartate + L-Glutamine + H2O <=> AMP + Diphosphate + L-Asparagine + L-Glutamate (R00578, EC 6.3.5.4). Catalysed by asparagine synthase (glutamine-hydrolysing): AABC73_21050.
  L-Glutamine => L-Glutamate. 2 L-Glutamate + NADP+ <=> L-Glutamine + 2-Oxoglutarate + NADPH + H+ (R00114, EC 1.4.1.13). Catalysed by glutamate synthase (NADPH) large chain: gltB (AABC73_27145).
  O-Acetyl-L-serine => S-Sulfo-L-cysteine. O-Acetyl-L-serine + Thiosulfate <=> S-Sulfo-L-cysteine + Acetate (R03132, EC 2.5.1.144). Catalysed by S-sulfo-L-cysteine synthase (O-acetyl-L-serine-dependent): cysM (AABC73_21785).
  L-Histidinol => L-Histidine. L-Histidinol + 2 NAD+ + H2O <=> L-Histidine + 2 NADH + 2 H+ (R01158, EC 1.1.1.23). Catalysed by histidinol dehydrogenase: hisD (AABC73_23950).

## Modules complete in this genome
  Histidine biosynthesis, PRPP => histidine (M00026)
  Citrate cycle, first carbon oxidation, oxaloacetate => 2-oxoglutarate (M00010)
  Pentose phosphate pathway, non-oxidative phase, fructose-6P => ribose-5P (M00007)
  Lysine biosynthesis, succinyl-DAP pathway, aspartate => lysine (M00016)
  Isoleucine biosynthesis, threonine => 2-oxobutanoate => isoleucine (M00570)
